One subsystem of AraGEM3 (AsaLap/PlantGEMs), a genome-scale metabolic model of Arabidopsis thaliana: 3 reactions and 7 genes.

1. ATP-citrate synthase, putative / ATP-citrate (pro-S-)-lyase, putative / citrate cleavage enzyme, putative, EC 2.3.3.8
   ATP_c + Citrate_c + CoA_c => ADP_c + Orthophosphate_c + Acetyl-CoA + Oxaloacetate_c  (cytosol)
   Genes: ACLA-3 or ACLA-1 or ACLA-2 or ACLB-1 or ACLB-2

2. fumarate hydratase, putative / fumarase, putative, EC 4.2.1.2
   (S)-Malate_m <=> Fumarate + H2O_m  (mitochondrion)
   Genes: FUM1 or FUM2

3. 2-oxoglutarate synthase, EC 1.2.7.3
   Reduced ferredoxin + Succinyl-CoA + CO2_m => Oxidized ferredoxin + 2-Oxoglutarate_m + CoA_m  (mitochondrion)

Genes: ACLA-3, ACLA-1, ACLA-2, ACLB-1, ACLB-2, FUM1, FUM2

Subsystem: Citrate cycle (TCA cycle); Reductive carboxylate cycle (CO2 fixation)